# Metabolic pathways - Moschus berezovskii (Chinese forest musk deer) (part 7 of 14)
KEGG pathway mbez01100
Organism: Moschus berezovskii (Chinese forest musk deer) (Eukaryotes > Animals > Mammals > Artiodactyla)
The steps and any description are KEGG's general ones. This genome's genes are matched to them by orthology.

Further reactions:
  D-Erythrose 4-phosphate + Glycerone phosphate <=> Sedoheptulose 1,7-bisphosphate. Sedoheptulose 1,7-bisphosphate <=> Glycerone phosphate + D-Erythrose 4-phosphate (R01829, EC 4.1.2.13). Catalysed by fructose-bisphosphate aldolase, class I: ALDOC, ALDOA.
  3-Methyl-2-oxobutanoic acid <=> L-Valine. L-Valine + 2-Oxoglutarate <=> 3-Methyl-2-oxobutanoic acid + L-Glutamate (R01214, EC 2.6.1.42). Catalysed by branched-chain amino acid aminotransferase: BCAT1, BCAT2.
  (S)-3-Methyl-2-oxopentanoic acid <=> L-Isoleucine. L-Isoleucine + 2-Oxoglutarate <=> (S)-3-Methyl-2-oxopentanoic acid + L-Glutamate (R02199, EC 2.6.1.42). Catalysed by branched-chain amino acid aminotransferase: BCAT1, BCAT2.
  D-Glycerate <=> 2-Phospho-D-glycerate. D-Glycerate + ATP <=> 2-Phospho-D-glycerate + ADP (R08572, EC 2.7.1.165). Catalysed by glycerate 2-kinase: GLYCTK (129547905).
  L-Glutamate <=> L-Glutamyl-tRNA(Glu). tRNA(Glu) + L-Glutamate + ATP <=> L-Glutamyl-tRNA(Glu) + Diphosphate + AMP (R05578, EC 6.1.1.17). Catalysed by glutamyl-tRNA synthetase: EARS2 (129545458); bifunctional glutamyl/prolyl-tRNA synthetase: EPRS1 (129551682).
  Malonyl-[acp] methyl ester <=> 3-Ketoglutaryl-[acp] methyl ester. Malonyl-[acp] methyl ester + Malonyl-[acyl-carrier protein] <=> 3-Ketoglutaryl-[acp] methyl ester + CO2 + Acyl-carrier protein (R10115, EC 2.3.1.179). Catalysed by 3-oxoacyl-[acyl-carrier-protein] synthase II: OXSM.
  Glutaryl-[acp] methyl ester <=> 3-Ketopimeloyl-[acp] methyl ester. Glutaryl-[acp] methyl ester + Malonyl-[acyl-carrier protein] <=> 3-Ketopimeloyl-[acp] methyl ester + CO2 + Acyl-carrier protein (R10119, EC 2.3.1.179). Catalysed by 3-oxoacyl-[acyl-carrier-protein] synthase II: OXSM.
  Dodecanoyl-[acyl-carrier protein] <=> Dodecanoic acid. Dodecanoyl-[acyl-carrier protein] + H2O <=> Acyl-carrier protein + Dodecanoic acid (R04014, EC 3.1.2.21). Catalysed by medium-chain acyl-[acyl-carrier-protein] hydrolase: OLAH (129558232).
  Uridine <=> alpha-D-Ribose 1-phosphate. Uridine + Orthophosphate <=> Uracil + alpha-D-Ribose 1-phosphate (R01876, EC 2.4.2.3). Catalysed by uridine phosphorylase: UPP2 (129538296), UPP1 (129552200).
  Riboflavin <=> FMN. ATP + Riboflavin <=> ADP + FMN (R00549, EC 2.7.1.26). Catalysed by riboflavin kinase: RFK (129556760).
  FMN <=> FAD. ATP + FMN <=> Diphosphate + FAD (R00161, EC 2.7.7.2). Catalysed by FAD synthetase: FLAD1 (129541490).
  5-Methoxy-2-methyl-3-(all-trans-polyprenyl)benzene-1,4-diol <=> 3-Demethylubiquinol. 5-Methoxy-2-methyl-3-(all-trans-polyprenyl)benzene-1,4-diol + Reduced acceptor + Oxygen <=> 3-Demethylubiquinol + Acceptor + H2O (R12067, EC 1.14.99.60). Catalysed by 3-demethoxyubiquinol 3-hydroxylase: COQ7.
  L-Cystathionine <=> L-Homocysteine. L-Cystathionine + H2O <=> L-Homocysteine + Ammonia + Pyruvate (R01286, EC 4.4.1.13). Catalysed by kynurenine---oxoglutarate transaminase / cysteine-S-conjugate beta-lyase / glutamine---phenylpyruvate transaminase: KYAT3 (129541838).
  L-Homocysteine <=> L-Methionine. 5-Methyltetrahydrofolate + L-Homocysteine <=> Tetrahydrofolate + L-Methionine (R00946, EC 2.1.1.13). Catalysed by 5-methyltetrahydrofolate--homocysteine methyltransferase: MTR (129555844).
  Cob(II)yrinate a,c diamide <=> Adenosyl cobyrinate a,c diamide. 2 ATP + 2 Cob(II)yrinate a,c diamide + [Reduced NADPH---hemoprotein reductase] <=> 2 Triphosphate + 2 Adenosyl cobyrinate a,c diamide + [Oxidized NADPH---hemoprotein reductase] (R12184, EC 2.5.1.17). Catalysed by cob(I)alamin adenosyltransferase: MMAB (129542704).
  5-Carboxy-2-pentenoyl-CoA <=> (3S)-3-Hydroxyadipyl-CoA. 5-Carboxy-2-pentenoyl-CoA + H2O <=> (3S)-3-Hydroxyadipyl-CoA (R06942, EC 4.2.1.17). Catalysed by enoyl-CoA hydratase: ECHS1; enoyl-CoA hydratase / 3-hydroxyacyl-CoA dehydrogenase / 3,2-trans-enoyl-CoA isomerase: EHHADH; enoyl-CoA hydratase / long-chain 3-hydroxyacyl-CoA dehydrogenase: HADHA.
  (3S)-3-Hydroxyadipyl-CoA <=> 3-Oxoadipyl-CoA. (3S)-3-Hydroxyadipyl-CoA + NAD+ <=> 3-Oxoadipyl-CoA + NADH + H+ (R06941, EC 1.1.1.35). Catalysed by 3-hydroxyacyl-CoA dehydrogenase: HADH; enoyl-CoA hydratase / 3-hydroxyacyl-CoA dehydrogenase / 3,2-trans-enoyl-CoA isomerase: EHHADH.
  D-Fructose 6-phosphate <=> D-Mannose 6-phosphate. D-Mannose 6-phosphate <=> D-Fructose 6-phosphate (R00772, EC 5.3.1.8). Catalysed by mannose-6-phosphate isomerase: MPI (129550454).
  L-Galactose <=> L-Galactono-1,4-lactone. L-Galactose + NAD+ <=> L-Galactono-1,4-lactone + NADH + H+ (R07675, EC 1.1.1.122). Catalysed by D-threo-aldose 1-dehydrogenase: HSD17B14 (129546578).
  Oxaloacetate <=> L-Aspartate. L-Aspartate + 2-Oxoglutarate <=> Oxaloacetate + L-Glutamate (R00355, EC 2.6.1.1). Catalysed by aspartate aminotransferase, cytoplasmic: GOT1L1, GOT1; aspartate aminotransferase, mitochondrial: GOT2.
  Pyruvate <=> L-Alanine. L-Alanine + 2-Oxoglutarate <=> Pyruvate + L-Glutamate (R00258, EC 2.6.1.2). Catalysed by alanine transaminase: GPT2 (129547134), GPT (129560202).
  L-Glutamate <=> N-Acetyl-L-glutamate. Acetyl-CoA + L-Glutamate <=> CoA + N-Acetyl-L-glutamate (R00259, EC 2.3.1.1). Catalysed by N-acetylglutamate synthase: NAGS (129544473).
  7,8-Dihydroneopterin 3'-triphosphate <=> 6-Carboxy-5,6,7,8-tetrahydropterin. 7,8-Dihydroneopterin 3'-triphosphate + H2O <=> 6-Carboxy-5,6,7,8-tetrahydropterin + Acetaldehyde + Triphosphate (R09959, EC 4.1.2.50). Catalysed by 6-pyruvoyltetrahydropterin/6-carboxytetrahydropterin synthase: PTS, 129564214.
  Acetate <=> Acetyl-CoA. ATP + Acetate + CoA <=> AMP + Diphosphate + Acetyl-CoA (R00235, EC 6.2.1.1). Catalysed by acetyl-CoA synthetase: ACSS1 (129559357), ACSS2 (129562734).
  2-Oxo-3-hydroxy-4-phosphobutanoate <=> O-Phospho-4-hydroxy-L-threonine. O-Phospho-4-hydroxy-L-threonine + 2-Oxoglutarate <=> 2-Oxo-3-hydroxy-4-phosphobutanoate + L-Glutamate (R05085, EC 2.6.1.52). Catalysed by phosphoserine aminotransferase: PSAT1.
  Pyridoxine phosphate <=> Pyridoxal phosphate. Pyridoxine phosphate + Oxygen <=> Hydrogen peroxide + Pyridoxal phosphate (R00278, EC 1.4.3.5). Catalysed by pyridoxamine 5'-phosphate oxidase: PNPO (129544310).
  Thiamin monophosphate <=> Thiamine. Thiamin monophosphate + H2O <=> Thiamine + Orthophosphate (R02135, EC 3.1.3.1, 3.1.3.2). Catalysed by alkaline phosphatase: ALPL, 129537907, 129537922, 129537923, 129537931, 129537950; low molecular weight phosphotyrosine protein phosphatase: 129549896, ACP1 (129557230).
  Thiamine <=> Thiamin diphosphate. ATP + Thiamine <=> AMP + Thiamin diphosphate (R00619, EC 2.7.6.2). Catalysed by thiamine pyrophosphokinase: TPK1 (129552742).
  L-Tryptophan <=> Tryptamine. L-Tryptophan <=> Tryptamine + CO2 (R00685, EC 4.1.1.105, 4.1.1.28). Catalysed by aromatic-L-amino-acid/L-tryptophan decarboxylase: DDC.
  2-trans,6-trans-Farnesal <=> Farnesoic acid. 2-trans,6-trans-Farnesal + NAD+ + H2O <=> Farnesoic acid + NADH + H+ (R08146, EC 1.2.1.3). Catalysed by aldehyde dehydrogenase (NAD+): ALDH2, ALDH3A2, ALDH1B1.
  L-Threonine <=> 2-Oxobutanoate. L-Threonine <=> 2-Oxobutanoate + Ammonia (R00996, EC 4.3.1.19). Catalysed by L-serine/L-threonine ammonia-lyase: SDS (129542441), SDSL (129542561).
  L-Cystathionine <=> L-Cysteine. L-Cystathionine + H2O <=> L-Cysteine + Ammonia + 2-Oxobutanoate (R01001, EC 4.4.1.1). Catalysed by cystathionine gamma-lyase: CTH (129541597).
  L-Tyrosine <=> Tyramine. L-Tyrosine <=> Tyramine + CO2 (R00736, EC 4.1.1.28). Catalysed by aromatic-L-amino-acid/L-tryptophan decarboxylase: DDC.
  Ammonia <=> L-Glutamine. ATP + L-Glutamate + Ammonia <=> ADP + Orthophosphate + L-Glutamine (R00253, EC 6.3.1.2). Catalysed by glutamine synthetase: GLUL (129551310), 129559100.
  (2R)-3-Sulfolactate <=> 3-Sulfopyruvate. (2R)-3-Sulfolactate + NAD+ <=> 3-Sulfopyruvate + NADH + H+ (R07136, EC 1.1.1.37). Catalysed by malate dehydrogenase: MDH1; malate dehydrogenase: MDH2.
  N-Acetylornithine <=> L-Ornithine. N-Acetylornithine + H2O <=> Acetate + L-Ornithine (R00669, EC 3.5.1.14). Catalysed by aminoacylase: ACY1 (129547889).
  L-Aspartate <=> beta-Alanine. L-Aspartate <=> beta-Alanine + CO2 (R00489, EC 4.1.1.11, 4.1.1.15). Catalysed by glutamate decarboxylase: GAD1, 129549609, GAD2; sulfinoalanine decarboxylase / aspartate 1-decarboxylase: CSAD (129537243), GADL1 (129548191).
  Acetoacetate <=> (R)-3-Hydroxybutanoate. (R)-3-Hydroxybutanoate + NAD+ <=> Acetoacetate + NADH + H+ (R01361, EC 1.1.1.30). Catalysed by 3-hydroxybutyrate dehydrogenase: BDH1 (129544188).
  Sarcosine <=> Glycine. Sarcosine + H2O + Oxygen <=> Glycine + Formaldehyde + Hydrogen peroxide (R00610, EC 1.5.3.1). Catalysed by sarcosine oxidase / L-pipecolate oxidase: PIPOX (129536860).
  L-Serine <=> Pyruvate. L-Serine <=> Pyruvate + Ammonia (R00220, EC 4.3.1.17, 4.3.1.19). Catalysed by L-serine/L-threonine ammonia-lyase: SDS, SDSL.
  Spermine <=> 3-Aminopropanal. Spermine + Oxygen + H2O <=> Spermidine + 3-Aminopropanal + Hydrogen peroxide (R09076, EC 1.5.3.16). Catalysed by spermine oxidase: SMOX (129560183).
  3-Aminopropanal <=> beta-Alanine. 3-Aminopropanal + NAD+ + H2O <=> beta-Alanine + NADH + H+ (R00904, EC 1.2.1.3, 1.2.1.5). Catalysed by aldehyde dehydrogenase (NAD+): ALDH2, ALDH3A2, ALDH1B1; aldehyde dehydrogenase (NAD(P)+): ALDH3A1 (129537196), ALDH3B1 (129548681), ALDH3B2 (129548683); aldehyde dehydrogenase family 9 member A1: ALDH9A1; aldehyde dehydrogenase family 7 member A1: ALDH7A1.
  Caffeine <=> 1,7-Dimethylxanthine. Caffeine + NADPH + Oxygen + H+ <=> 1,7-Dimethylxanthine + NADP+ + Formaldehyde + H2O (R07939, EC 1.14.14.1). Catalysed by cytochrome P450 family 1 subfamily A2: 129550128.
  dTDP-glucose <=> dTDP-4-oxo-6-deoxy-D-glucose. dTDP-glucose <=> dTDP-4-oxo-6-deoxy-D-glucose + H2O (R06513, EC 4.2.1.46). Catalysed by dTDP-glucose 4,6-dehydratase: 129538232, TGDS (129556452).
  N-Acetyl-alpha-D-galactosamine 1-phosphate <=> UDP-N-acetyl-D-galactosamine. UTP + N-Acetyl-alpha-D-galactosamine 1-phosphate <=> Diphosphate + UDP-N-acetyl-D-galactosamine (R10183, EC 2.7.7.83). Catalysed by UDP-N-acetylglucosamine/UDP-N-acetylgalactosamine diphosphorylase: UAP1L1, UAP1.
  Glycerone <=> Glycerone phosphate. ATP + Glycerone <=> ADP + Glycerone phosphate (R01011, EC 2.7.1.29). Catalysed by triose/dihydroxyacetone kinase / FAD-AMP lyase (cyclizing): TKFC (129548895).
  L-Arginine <=> Agmatine. L-Arginine <=> Agmatine + CO2 (R00566, EC 4.1.1.19). Catalysed by arginine decarboxylase: AZIN2 (129538316).
  (S)-Malate <=> Pyruvate + CO2. (S)-Malate + NADP+ <=> Pyruvate + CO2 + NADPH + H+ (R00216, EC 1.1.1.40). Catalysed by malate dehydrogenase (oxaloacetate-decarboxylating)(NADP+): ME3 (129549071), ME1 (129561286).
  Sulfate <=> Adenylyl sulfate. ATP + Sulfate <=> Diphosphate + Adenylyl sulfate (R00529, EC 2.7.7.4). Catalysed by 3'-phosphoadenosine 5'-phosphosulfate synthase: PAPSS2 (129555576), PAPSS1 (129561820).
  Adenylyl sulfate <=> 3'-Phosphoadenylyl sulfate. ATP + Adenylyl sulfate <=> ADP + 3'-Phosphoadenylyl sulfate (R00509, EC 2.7.1.25). Catalysed by 3'-phosphoadenosine 5'-phosphosulfate synthase: PAPSS2, PAPSS1.
  2,5-Dioxopentanoate <=> 2-Oxoglutarate. 2,5-Dioxopentanoate + NADP+ + H2O <=> 2-Oxoglutarate + NADPH + H+ (R00264, EC 1.2.1.3). Catalysed by aldehyde dehydrogenase (NAD+): ALDH2, ALDH3A2, ALDH1B1.
  Phenylpyruvate <=> L-Phenylalanine. L-Phenylalanine + 2-Oxoglutarate <=> Phenylpyruvate + L-Glutamate (R00694, EC 2.6.1.1, 2.6.1.5). Catalysed by tyrosine aminotransferase: TAT; aspartate aminotransferase, cytoplasmic: GOT1L1, GOT1; aspartate aminotransferase, mitochondrial: GOT2.
  Cholic acid <=> Choloyl-CoA. ATP + Cholic acid + CoA <=> AMP + Diphosphate + Choloyl-CoA (R02794, EC 6.2.1.7). Catalysed by solute carrier family 27 (fatty acid transporter), member 5: SLC27A5.
  alpha-D-Glucose 6-phosphate <=> D-Glucose 1-phosphate. D-Glucose 1-phosphate <=> alpha-D-Glucose 6-phosphate (R00959, EC 5.4.2.2). Catalysed by phosphoglucomutase: PGM1; phosphoglucomutase / phosphopentomutase: PGM2 (129561761).
  L-Glutamate 5-semialdehyde <=> L-Glutamate. L-Glutamate 5-semialdehyde + NADP+ + H2O <=> L-Glutamate + NADPH + H+ (R13148, EC 1.2.1.88). Catalysed by 1-pyrroline-5-carboxylate dehydrogenase: ALDH4A1 (129537528).
  D-Mannose 6-phosphate <=> 3-Deoxy-D-glycero-D-galacto-non-2-ulopyranosonate 9-phosphate. Phosphoenolpyruvate + D-Mannose 6-phosphate + H2O <=> 3-Deoxy-D-glycero-D-galacto-non-2-ulopyranosonate 9-phosphate + Orthophosphate (R11439, EC 2.5.1.132). Catalysed by sialic acid synthase: NANS.
  3-Deoxy-D-glycero-D-galacto-non-2-ulopyranosonate <=> CMP-3-deoxy-D-glycero-D-galacto-non-2-ulopyranosonate. CTP + 3-Deoxy-D-glycero-D-galacto-non-2-ulopyranosonate <=> Diphosphate + CMP-3-deoxy-D-glycero-D-galacto-non-2-ulopyranosonate (R11441, EC 2.7.7.92). Catalysed by N-acylneuraminate/3-deoxy-D-glycero-D-galacto-nononate cytidylyltransferase: CMAS.
  UDP-glucuronate <=> UDP-D-xylose. UDP-glucuronate <=> UDP-D-xylose + CO2 (R01384, EC 4.1.1.35). Catalysed by UDP-glucuronate decarboxylase: UXS1 (129539352).
  myo-Inositol <=> D-Glucuronate. myo-Inositol + Oxygen <=> D-Glucuronate + H2O (R01184, EC 1.13.99.1). Catalysed by inositol oxygenase: MIOX (129536167).
  N-Acetyl-D-glucosamine <=> N-Acetyl-D-glucosamine 6-phosphate. ATP + N-Acetyl-D-glucosamine <=> ADP + N-Acetyl-D-glucosamine 6-phosphate (R01201, EC 2.7.1.59). Catalysed by N-acetylglucosamine kinase: NAGK (129539069).
  L-Ornithine <=> Putrescine. L-Ornithine <=> Putrescine + CO2 (R00670, EC 4.1.1.17). Catalysed by ornithine decarboxylase: 129538595, ODC1 (129539692).
  Lc3Cer <=> Paragloboside. UDP-D-galactose + Lc3Cer <=> UDP + Paragloboside (R05977, EC 2.4.1.275, 2.4.1.-). Catalysed by beta-1,4-galactosyltransferase 1: B4GALT1; beta-1,4-galactosyltransferase 2: B4GALT2; beta-1,4-galactosyltransferase 3: B4GALT3; beta-1,4-galactosyltransferase 4: B4GALT4 (129560034).
  L-Fucose <=> L-Fucose 1-phosphate. ATP + L-Fucose <=> ADP + L-Fucose 1-phosphate (R03161, EC 2.7.1.52). Catalysed by fucokinase: FCSK (129547280).
  Hexadecanoic acid <=> Palmitoyl-CoA. ATP + Hexadecanoic acid + CoA <=> AMP + Palmitoyl-CoA + Diphosphate (R01280, EC 6.2.1.3). Catalysed by long-chain-fatty-acid---CoA ligase: ACSL4 (129535275), ACSL3 (129537741), ACSL1 (129549308), ACSL5 (129555345), ACSL6 (129558730); long-chain-fatty-acid---CoA ligase: ACSBG1 (129550401), ACSBG2 (129558858).
  Ubiquinone + NADH + H+ => Ubiquinol + NAD+. Ubiquinone + NADH + H+ + 4 H+ <=> Ubiquinol + NAD+ + 4 H+ (R11945, EC 7.1.1.2). Catalysed by NADH-ubiquinone oxidoreductase chain 1: ND1 (7872555); NADH-ubiquinone oxidoreductase chain 2: ND2 (7872543); NADH-ubiquinone oxidoreductase chain 3: ND3 (7872549); NADH-ubiquinone oxidoreductase chain 4: ND4 (7872551); NADH-ubiquinone oxidoreductase chain 4L: ND4L (7872550); NADH-ubiquinone oxidoreductase chain 5: ND5 (7872552); NADH-ubiquinone oxidoreductase chain 6: ND6 (7872553); NADH dehydrogenase (ubiquinone) Fe-S protein 1: NDUFS1 (129537781); NADH dehydrogenase (ubiquinone) Fe-S protein 2: NDUFS2 (129541195); NADH dehydrogenase (ubiquinone) Fe-S protein 3: NDUFS3 (129554830); NADH dehydrogenase (ubiquinone) Fe-S protein 7: NDUFS7 (129558789); NADH dehydrogenase (ubiquinone) Fe-S protein 8: NDUFS8 (129548680); NADH dehydrogenase (ubiquinone) flavoprotein 1: NDUFV1 (129548685); NADH dehydrogenase (ubiquinone) flavoprotein 2: NDUFV2 (129549785).
  Ubiquinone + Succinate <=> Ubiquinol + Fumarate (R13223, EC 1.3.5.1). Catalysed by succinate dehydrogenase (ubiquinone) flavoprotein subunit: SDHA; succinate dehydrogenase (ubiquinone) iron-sulfur subunit: SDHB.
  D-Ribose 5-phosphate <=> 5-Phospho-alpha-D-ribose 1-diphosphate. ATP + D-Ribose 5-phosphate <=> AMP + 5-Phospho-alpha-D-ribose 1-diphosphate (R01049, EC 2.7.6.1). Catalysed by ribose-phosphate pyrophosphokinase: PRPS2 (129534798), PRPS1L1 (129552045), PRPS1 (129564439).
  (Glc)3 (GlcNAc)2 (Man)9 (PP-Dol)1 + Protein asparagine <=> Dolichyl diphosphate + (Glc)3 (GlcNAc)2 (Man)9 (Asn)1. Protein asparagine + G00008 <=> Dolichyl diphosphate + G00009 (R05976, EC 2.4.99.18). Catalysed by dolichyl-diphosphooligosaccharide---protein glycosyltransferase: STT3B (129548190), STT3A (129548957), 129555216; dolichyl-diphosphooligosaccharide---protein glycosyltransferase subunit 1 (ribophorin I): RPN1 (129547677), 129556859; dolichyl-diphosphooligosaccharide---protein glycosyltransferase subunit 2 (ribophorin II): RPN2 (129563232); dolichyl-diphosphooligosaccharide---protein glycosyltransferase subunit DAD1/OST2: DAD1 (129562831); dolichyl-diphosphooligosaccharide---protein glycosyltransferase subunit DDOST/WBP1: DDOST (129537617).
  ADP + Orthophosphate <=> ATP + H2O. ATP + H2O <=> ADP + Orthophosphate (R00086, EC 3.6.1.15, 3.6.1.5, 3.6.1.-). Catalysed by adenosinetriphosphatase: ENTPD2 (129539513); apyrase: ENTPD8 (129539721), ENTPD3 (129548117), ENTPD1 (129555511); nucleoside-triphosphatase: NTPCR (129555873), 129558918.
  Malonyl-[acyl-carrier protein] + Hexadecanoyl-[acp] <=> 3-Oxostearoyl-[acp]. Hexadecanoyl-[acp] + Malonyl-[acyl-carrier protein] <=> 3-Oxostearoyl-[acp] + Acyl-carrier protein + CO2 (R07762, EC 2.3.1.179, 2.3.1.199). Catalysed by 3-oxoacyl-[acyl-carrier-protein] synthase II: OXSM; elongation of very long chain fatty acids protein 6: ELOVL6 (129562135).
  Octanoyl-[acp] <=> Octanoic acid. Octanoyl-[acp] + H2O <=> Acyl-carrier protein + Octanoic acid (R08157, EC 3.1.2.21). Catalysed by medium-chain acyl-[acyl-carrier-protein] hydrolase: OLAH.
  Decanoyl-[acp] <=> Decanoic acid. Decanoyl-[acp] + H2O <=> Acyl-carrier protein + Decanoic acid (R08158, EC 3.1.2.21). Catalysed by medium-chain acyl-[acyl-carrier-protein] hydrolase: OLAH.
  Tetradecanoyl-[acp] <=> Tetradecanoic acid. Tetradecanoyl-[acp] + H2O <=> Acyl-carrier protein + Tetradecanoic acid (R08159, EC 3.1.2.14). Catalysed by fatty acid synthase, animal type: FASN.
  Hexadecanoyl-[acp] <=> Hexadecanoic acid. Hexadecanoyl-[acp] + H2O <=> Acyl-carrier protein + Hexadecanoic acid (R01706, EC 2.3.1.85). Catalysed by fatty acid synthase, animal type: FASN.
  Hexadecanoic acid <=> Palmitoyl-CoA. Palmitoyl-CoA + H2O <=> CoA + Hexadecanoic acid (R01274, EC 3.1.2.2, 3.1.2.22). Catalysed by acyl-coenzyme A thioesterase 1/2/4: 129563563, 129563564, ACOT4 (129563565); palmitoyl-protein thioesterase: PPT1 (129540617), PPT2 (129543259); acyl-coenzyme A thioesterase 7: ACOT7 (129551468).
  Palmitoyl-CoA + Retinol <=> CoA + Retinyl palmitate (R02367, EC 2.3.1.76). Catalysed by diacylglycerol O-acyltransferase 1: DGAT1; diacylglycerol O-acyltransferase 2-like protein 4: AWAT2 (129534897).
  Links Retinyl palmitate and Hexadecanoic acid + Retinol. Retinyl palmitate + H2O <=> Retinol + Hexadecanoic acid (R02368, EC 3.1.1.-). Catalysed by patatin-like phospholipase domain-containing protein 4: 129540275, PNPLA4 (129564344).
  Retinol <=> Retinal. Retinol + NAD+ <=> Retinal + NADH + H+ (R02124, EC 1.1.1.1, 1.1.1.105). Catalysed by S-(hydroxymethyl)glutathione dehydrogenase / alcohol dehydrogenase: ADH5 (129561460); retinol dehydrogenase / 3alpha-hydroxysteroid dehydrogenase: DHRS9; 17beta-estradiol 17-dehydrogenase / all-trans-retinol dehydrogenase (NAD+) / 3alpha(17beta)-hydroxysteroid dehydrogenase (NAD+): 129537008; alcohol dehydrogenase 1/7: 129561707, 129561983; alcohol dehydrogenase 6: 129561705; alcohol dehydrogenase 4: ADH4 (129561913); all-trans-retinol dehydrogenase (NAD+): SDR16C5 (129560344); dehydrogenase/reductase SDR family member 7C: DHRS7C (129543761).
  Retinal <=> beta-Carotene. beta-Carotene + Oxygen <=> 2 Retinal (R00032, EC 1.13.11.63). Catalysed by beta-carotene 15,15'-dioxygenase: BCO1 (129546272).
  Retinal <=> Retinoate. Retinal + NAD+ + H2O <=> Retinoate + NADH + H+ (R02123, EC 1.2.1.36). Catalysed by retinal dehydrogenase: ALDH1A3 (129550213), ALDH1A1 (129556742), ALDH1A2 (129562709).
  Retinoate <=> all-trans-4-Hydroxyretinoic acid. Retinoate + [Reduced NADPH---hemoprotein reductase] + Oxygen <=> all-trans-4-Hydroxyretinoic acid + [Oxidized NADPH---hemoprotein reductase] + H2O (R08392, EC 1.14.14.1, 1.14.14.-). Catalysed by cytochrome P450 family 1 subfamily A1: 129550459; cytochrome P450 family 1 subfamily A2: 129550128; cytochrome P450 family 2 subfamily A: 129546792; cytochrome P450 family 2 subfamily B: 129546790; cytochrome P450 family 2 subfamily C: 129555150, 129555520, 129555964, 129555969, 129555971, 129555972, 129555974, 129555975; cytochrome P450 family 2 subfamily S1: CYP2S1 (129546213); cytochrome P450 family 2 subfamily W1: CYP2W1 (129545046); cytochrome P450 family 3 subfamily A: 129545708, 129545709, 129545710, 129545713, 129545715; cytochrome P450 family 26 subfamily A: CYP26A1 (129555978); cytochrome P450 family 26 subfamily B: CYP26B1 (129539572); cytochrome P450 family 26 subfamily C: CYP26C1 (129555154).
  Retinal <=> Retinoate. Retinal + Oxygen + H2O <=> Retinoate + Hydrogen peroxide (R02125, EC 1.2.3.1). Catalysed by aldehyde oxidase: AOX1 (129537676), 129538400, 129538402.
  Links Retinol and Retinyl ester. Acyl-CoA + Retinol <=> CoA + Retinyl ester (R02366, EC 2.3.1.76). Catalysed by diacylglycerol O-acyltransferase 1: DGAT1; diacylglycerol O-acyltransferase 2-like protein 4: AWAT2.
  Links Retinyl ester and 11-cis-Retinol. Retinyl ester + H2O <=> 11-cis-Retinol + Fatty acid (R08388, EC 3.1.1.64). Catalysed by retinoid isomerohydrolase / lutein isomerase: RPE65 (129541152).
  11-cis-Retinol <=> 11-cis-Retinyl palmitate. Palmitoyl-CoA + 11-cis-Retinol <=> CoA + 11-cis-Retinyl palmitate (R08381, EC 2.3.1.76). Catalysed by diacylglycerol O-acyltransferase 1: DGAT1.
  11-cis-Retinol <=> 11-cis-Retinyl palmitate. Palmitoylphosphatidylcholine + 11-cis-Retinol <=> 11-cis-Retinyl palmitate + 2-Acyl-sn-glycero-3-phosphocholine (R08389, EC 2.3.1.135). Catalysed by phosphatidylcholine-retinol O-acyltransferase: LRAT (129542683).
  Retinol <=> Retinal. Retinol + NADP+ <=> Retinal + NADPH + H+ (R08379, EC 1.1.1.300, 1.1.1.-). Catalysed by short-chain dehydrogenase/reductase 3: DHRS3 (129551554); dehydrogenase/reductase SDR family member 4: 129563056; retinol dehydrogenase 8: RDH8 (129558030); retinol dehydrogenase 10: RDH10 (129559921); retinol dehydrogenase 11: RDH11 (129563574); retinol dehydrogenase 12: RDH12 (129562667); retinol dehydrogenase 13: RDH13 (129546002).
  Links Retinol and Retinyl ester. Phosphatidylcholine + Retinol <=> 2-Acyl-sn-glycero-3-phosphocholine + Retinyl ester (R08387, EC 2.3.1.135). Catalysed by phosphatidylcholine-retinol O-acyltransferase: LRAT.
  CoA <=> Acyl-carrier protein. CoA + Apo-[acyl-carrier protein] <=> Adenosine 3',5'-bisphosphate + Acyl-carrier protein (R01625, EC 2.7.8.-). Catalysed by 4'-phosphopantetheinyl transferase: AASDHPPT (129554230).
  Pantetheine 4'-phosphate <=> Dephospho-CoA. Dephospho-CoA + H2O <=> Pantetheine 4'-phosphate + AMP (R03036, EC 3.6.1.9). Catalysed by ectonucleotide pyrophosphatase/phosphodiesterase family member 1/3: ENPP3 (129560880), ENPP1 (129560892).
  Acetyl-CoA <=> Malonyl-CoA. Malonyl-CoA <=> Acetyl-CoA + CO2 (R00233, EC 4.1.1.9). Catalysed by malonyl-CoA decarboxylase: MLYCD (129547221).
  Malonyl-CoA <=> Very-long-chain 3-oxoacyl-CoA. Very-long-chain acyl-CoA + Malonyl-CoA <=> Very-long-chain 3-oxoacyl-CoA + CO2 + CoA (R10825, EC 2.3.1.199). Catalysed by elongation of very long chain fatty acids protein 6: ELOVL6; elongation of very long chain fatty acids protein 2: ELOVL2 (129543393); elongation of very long chain fatty acids protein 5: ELOVL5 (129543106); elongation of very long chain fatty acids protein 3: ELOVL3 (129555412); elongation of very long chain fatty acids protein 4: ELOVL4 (129561169); elongation of very long chain fatty acids protein 7: ELOVL7 (129553237).
  Acetoacetyl-CoA <=> Acetoacetate. Succinyl-CoA + Acetoacetate <=> Succinate + Acetoacetyl-CoA (R00410, EC 2.8.3.5). Catalysed by 3-oxoacid CoA-transferase: OXCT2 (129540873), 129541463, OXCT1 (129553295).
  Acetoacetyl-CoA <=> Acetoacetate. ATP + Acetoacetate + CoA <=> AMP + Diphosphate + Acetoacetyl-CoA (R01357, EC 6.2.1.16). Catalysed by acetoacetyl-CoA synthetase: AACS (129542585).
  Cholesterol <=> Cholesterol sulfate. Cholesterol + Sulfate <=> Cholesterol sulfate + H2O (R08941, EC 3.1.6.2). Catalysed by steryl-sulfatase: STS (129564114).
  Cholesterol <=> Cholesterol sulfate. Cholesterol + 3'-Phosphoadenylyl sulfate <=> Cholesterol sulfate + Adenosine 3',5'-bisphosphate (R08977, EC 2.8.2.2). Catalysed by alcohol sulfotransferase: SULT2B1 (129546590).
  3alpha,7alpha-Dihydroxy-5beta-cholestane <=> 3alpha,7alpha,12alpha-Trihydroxy-5beta-cholestane. 3alpha,7alpha-Dihydroxy-5beta-cholestane + [Reduced NADPH---hemoprotein reductase] + Oxygen <=> 3alpha,7alpha,12alpha-Trihydroxy-5beta-cholestane + [Oxidized NADPH---hemoprotein reductase] + H2O (R07204, EC 1.14.14.139). Catalysed by sterol 12-alpha-hydroxylase: CYP8B1.
  Chenodeoxycholoyl-CoA <=> Chenodeoxycholate. Chenodeoxycholoyl-CoA + AMP + Diphosphate <=> Chenodeoxycholate + CoA + ATP (R08743, EC 6.2.1.7). Catalysed by solute carrier family 27 (fatty acid transporter), member 5: SLC27A5.
  Episterol <=> 5,7,24(28)-Ergostatrienol. Episterol + 2 Ferrocytochrome b5 + Oxygen + 2 H+ <=> 5,7,24(28)-Ergostatrienol + 2 Ferricytochrome b5 + 2 H2O (R07505). Catalysed by Delta7-sterol 5-desaturase: SC5D.
  24-Methylenecholesterol <=> 24-epi-Campesterol. 24-Methylenecholesterol + NADPH + H+ <=> 24-epi-Campesterol + NADP+ (R11096, EC 1.3.1.-). Catalysed by Delta24-sterol reductase: DHCR24.
  beta-Alanine <=> beta-Alanyl-L-lysine. ATP + L-Lysine + beta-Alanine <=> ADP + Orthophosphate + beta-Alanyl-L-lysine (R00910, EC 6.3.2.11). Catalysed by carnosine synthase: CARNS1 (129548693).
  beta-Alanine <=> Carnosine. ATP + L-Histidine + beta-Alanine <=> ADP + Orthophosphate + Carnosine (R01164, EC 6.3.2.11). Catalysed by carnosine synthase: CARNS1.
  Carnosine <=> beta-Alanyl-N(pi)-methyl-L-histidine. S-Adenosyl-L-methionine + Carnosine <=> S-Adenosyl-L-homocysteine + beta-Alanyl-N(pi)-methyl-L-histidine (R02144, EC 2.1.1.22). Catalysed by carnosine N-methyltransferase: CARNMT1 (129556754).
  beta-Alanine <=> Carnosine. Carnosine + H2O <=> beta-Alanine + L-Histidine (R01166, EC 3.4.13.18, 3.4.13.20). Catalysed by beta-Ala-His dipeptidase: CNDP1 (129549560); cytosolic nonspecific dipeptidase: CNDP2 (129549662).
  beta-Alanine + N(pi)-Methyl-L-histidine <=> beta-Alanyl-N(pi)-methyl-L-histidine. ATP + N(pi)-Methyl-L-histidine + beta-Alanine <=> ADP + Orthophosphate + beta-Alanyl-N(pi)-methyl-L-histidine (R03286, EC 6.3.2.11). Catalysed by carnosine synthase: CARNS1.
  beta-Alanine + N(pi)-Methyl-L-histidine <=> beta-Alanyl-N(pi)-methyl-L-histidine. beta-Alanyl-N(pi)-methyl-L-histidine + H2O <=> beta-Alanine + N(pi)-Methyl-L-histidine (R03288, EC 3.4.13.20). Catalysed by beta-Ala-His dipeptidase: CNDP1.
  3-Oxopropanoate <=> beta-Alanine. beta-Alanine + 2-Oxoglutarate <=> 3-Oxopropanoate + L-Glutamate (R00908, EC 2.6.1.19). Catalysed by 4-aminobutyrate aminotransferase / (S)-3-amino-2-methylpropionate transaminase: ABAT.
  Propanoyl-CoA <=> (S)-Methylmalonyl-CoA. (S)-Methylmalonyl-CoA <=> Propanoyl-CoA + CO2 (R00923, EC 4.1.1.-). Catalysed by ethylmalonyl-CoA/methylmalonyl-CoA decarboxylase: ECHDC1 (129561337).
  Methylmalonate <=> (R)-Methylmalonyl-CoA. Methylmalonate + CoA + ATP <=> (R)-Methylmalonyl-CoA + AMP + Diphosphate (R03383, EC 6.2.1.-). Catalysed by malonyl-CoA/methylmalonyl-CoA synthetase: ACSF3 (129547165).
  Propanoyl-CoA <=> 2-Methylacetoacetyl-CoA. Propanoyl-CoA + Acetyl-CoA <=> CoA + 2-Methylacetoacetyl-CoA (R00927, EC 2.3.1.16). Catalysed by acetyl-CoA acyltransferase 2: ACAA2; acetyl-CoA acyltransferase: HADHB; acetyl-CoA acyltransferase 1: ACAA1.
  Propanoyl-CoA <=> Enzyme N6-(S-propyldihydrolipoyl)lysine. Propanoyl-CoA + Enzyme N6-(dihydrolipoyl)lysine <=> CoA + Enzyme N6-(S-propyldihydrolipoyl)lysine (R10998, EC 2.3.1.168). Catalysed by 2-oxoisovalerate dehydrogenase E2 component (dihydrolipoyl transacylase): DBT.
  2,5-Dichloro-4-oxohex-2-enedioate <=> 2,5-Dichloro-carboxymethylenebut-2-en-4-olide. 2,5-Dichloro-carboxymethylenebut-2-en-4-olide + H2O <=> 2,5-Dichloro-4-oxohex-2-enedioate (R06835, EC 3.1.1.45). Catalysed by carboxymethylenebutenolidase: CMBL (129553369).
  L-Glutamate <=> L-Glutamine. L-Glutamine + H2O <=> L-Glutamate + Ammonia (R00256, EC 3.5.1.2, 6.3.5.5). Catalysed by glutaminase: GLS2 (129536838), GLS (129538630); carbamoyl-phosphate synthase / aspartate carbamoyltransferase / dihydroorotase: CAD.
  2-Oxoglutaramate <=> 2-Oxoglutarate. 2-Oxoglutaramate + H2O <=> 2-Oxoglutarate + Ammonia (R00269, EC 3.5.1.3). Catalysed by omega-amidase: NIT2 (129546481).
  L-Glutamate <=> (S)-1-Pyrroline-5-carboxylate. (S)-1-Pyrroline-5-carboxylate + NAD+ + 2 H2O <=> L-Glutamate + NADH + H+ (R00707, EC 1.2.1.88). Catalysed by 1-pyrroline-5-carboxylate dehydrogenase: ALDH4A1.
  2-Oxoglutarate <=> L-Glutamate. L-Glutamate + NAD+ + H2O <=> 2-Oxoglutarate + Ammonia + NADH + H+ (R00243, EC 1.4.1.3). Catalysed by glutamate dehydrogenase (NAD(P)+): GLUD1.
  Glycine + 2-Oxoglutarate <=> Glyoxylate + L-Glutamate. Glycine + H2O + Oxygen <=> Glyoxylate + Ammonia + Hydrogen peroxide (R00366, EC 1.4.3.3). Catalysed by D-amino-acid oxidase: DAO (129542824).
  Glyoxylate <=> Glycolate. Glycolate + NADP+ <=> Glyoxylate + NADPH + H+ (R00465, EC 1.1.1.79). Catalysed by glyoxylate/hydroxypyruvate reductase: GRHPR.
  Glyoxylate <=> (4R)-4-Hydroxy-2-oxoglutarate. (4R)-4-Hydroxy-2-oxoglutarate <=> Pyruvate + Glyoxylate (R00471, EC 4.1.3.16). Catalysed by 4-hydroxy-2-oxoglutarate aldolase: HOGA1 (129555481).
